One subsystem of 15070 (SBRG/Pseudomonas_putida_GEMs), a genome-scale metabolic model of an organism or community that the file does not name: 3 reactions and 6 genes.
The model file names no subsystems; reactions are grouped by the subsystem or pathway that their identifiers have in BiGG, VMH, KEGG or MetaCyc, so a group may be only a fragment of its pathway.

1. 3 oxoacid CoA transferase Succinyl CoA acetoacetate, EC 2.8.3.5
   Acetoacetate + Succinyl-CoA => Acetoacetyl-CoA + Succinate  (cytosol)
   Genes: PP_3122 and PP_3123

2. 3-oxoacid CoA-transferase (Succinyl-CoA: 4-hydroxybutanoate)
   Gamma-hydroxybutyrate + Succinyl-CoA <=> 4-Hydroxybutanoyl-CoA + Succinate  (cytosol)
   Genes: Gmet_2054 or Gmet_3294 or Gmet_3304

3. Gamma-hydroxybutyrate dehydrogenase (NADPH), EC 1.1.1.-
   H+ + NADPH + Succinic semialdehyde <=> Gamma-hydroxybutyrate + NADP+  (cytosol)
   Genes: ghr [Gmet_3011]

Genes: PP_3122, PP_3123, Gmet_2054, Gmet_3294, Gmet_3304, ghr

Subsystem: Central Metabolism